Transport, Inner Membrane in Chlamydia muridarum str. Nigg
Subsystem of KBase model GCF_000006685.1, a genome-scale metabolic model of Chlamydia muridarum str. Nigg. It holds 15 reactions and 4 genes.
The model file names no subsystems; reactions are grouped by the subsystem or pathway that their identifiers have in BiGG, VMH, KEGG or MetaCyc, so a group may be only a fragment of its pathway.

1. D-glucosamine transport via PEP:Pyr PTS (rxn05569_c0)
   Phosphoenolpyruvate [cytosol] + GLUM [extracellular space] ⇌ Pyruvate [cytosol] + D-Glucosamine phosphate [cytosol]
   Genes: ptsP

2. D-fructose transport via PEP:Pyr PTS (rxn05560_c0)
   Phosphoenolpyruvate [cytosol] + D-Fructose [extracellular space] ⇌ Pyruvate [cytosol] + D-fructose-1-phosphate [cytosol]
   Genes: ptsP

3. mannitol transport via PEP:Pyr PTS (rxn05617_c0)
   Phosphoenolpyruvate [cytosol] + D-Mannitol [extracellular space] ⇌ Pyruvate [cytosol] + D-mannitol-1-phosphate [cytosol]
   Genes: ptsP

4. maltose transport via PEP:Pyr PTS (rxn05607_c0)
   Phosphoenolpyruvate [cytosol] + Maltose [extracellular space] ⇌ Pyruvate [cytosol] + maltose-6-phosphate [cytosol]
   Genes: ptsP

5. sucrose transport via PEP:Pyr PTS (rxn05655_c0)
   Phosphoenolpyruvate [cytosol] + Sucrose [extracellular space] ⇌ Pyruvate [cytosol] + 6-Phosphosucrose [cytosol]
   Genes: ptsP

6. Galactitol transport via PEP:Pyr PTS (rxn05567_c0)
   Phosphoenolpyruvate [cytosol] + Dulcose [extracellular space] ⇌ Pyruvate [cytosol] + Galactitol 1-phosphate [cytosol]
   Genes: ptsP

7. N-Acetyl-D-glucosamine transport via PEP:Pyr PTS (rxn05485_c0)
   Phosphoenolpyruvate [cytosol] + N-Acetyl-D-glucosamine [extracellular space] ⇌ Pyruvate [cytosol] + N-Acetyl-D-glucosamine 6-phosphate [cytosol]
   Genes: ptsP

8. arbutin transport via PEP:Pyr PTS (rxn05501_c0)
   Phosphoenolpyruvate [cytosol] + Ursin [extracellular space] ⇌ Pyruvate [cytosol] + Arbutin-6P [cytosol]
   Genes: ptsP

9. D-sorbitol transport via PEP:Pyr PTS (rxn10184_c0)
   Phosphoenolpyruvate [cytosol] + Sorbitol [extracellular space] ⇌ Pyruvate [cytosol] + Sorbitol 6-phosphate [cytosol]
   Genes: ptsP

10. D-mannose transport via PEP:Pyr PTS (rxn05610_c0)
   Phosphoenolpyruvate [cytosol] + D-Mannose [extracellular space] ⇌ Pyruvate [cytosol] + D-mannose-6-phosphate [cytosol]
   Genes: ptsP

11. D-glucose transport via PEP:Pyr PTS (rxn05226_c0)
   D-Glucose [extracellular space] + Phosphoenolpyruvate [cytosol] ⇌ Pyruvate [cytosol] + D-glucose-6-phosphate [cytosol]
   Genes: ptsP

12. trehalose transport via PEP:Pyr PTS (rxn02005_c0)
   Phosphoenolpyruvate [cytosol] + TRHL [extracellular space] ⇌ Pyruvate [cytosol] + Trehalose 6-phosphate [cytosol]
   Genes: ptsP

13. Na+/glutamate symport (rxn05298_c0)
   L-Glutamate [extracellular space] + Na+ [extracellular space] ⇌ L-Glutamate [cytosol] + Na+ [cytosol]
   Genes: TC_RS03455 and TC_RS02545

14. arginine/ornithine antiporter (rxn10131_c0)
   L-Arginine [extracellular space] + Ornithine [cytosol] ⇌ L-Arginine [cytosol] + Ornithine [extracellular space]
   Genes: aaxC

15. manganese transport in via proton symport (rxn05618_c0), EC 2.A.55.-.-
   Mn2+ [extracellular space] + H+ [extracellular space] → Mn2+ [cytosol] + H+ [cytosol]

Genes: ptsP, TC_RS03455, TC_RS02545, aaxC